One subsystem of AGORA2 Enterococcus faecalis UAA409, a genome-scale metabolic model of Enterococcus faecalis UAA409, version 2.01: 11 reactions and 1 gene.

- ATP + Cobinamide + H+ <-> Adenosyl cobinamide + triphosphate(5-) in the cytosol. Cobinamide adenyltransferase (EC 2.5.1.17), no gene assigned.
- Adenosyl cobinamide + ATP -> Adenosyl cobinamide phosphate + ADP + H+ in the cytosol. Adenosyl cobinamide kinase (EC 2.7.1.156), no gene assigned.
- Adenosyl cobinamide phosphate + GTP + H+ -> Adenosine-GDP-cobinamide + Diphosphate in the cytosol. Adenosyl cobinamide phosphate guanyltransferase (EC 2.7.1.156), no gene assigned.
- Adenosine-GDP-cobinamide + N1-(alpha-D-ribosyl)-5,6-dimethylbenzimidazole -> Adenosylcobalamin + GMP + H+ in the cytosol. Adenosylcobalamin 5-phosphate synthase (EC 3.1.3.73), no gene assigned.
- 2 S-Adenosyl-L-methionine + Coproporphyrinogen III -> 2 CO2 + 2 5-Deoxyadenosine + 2 L-methionine + Protoporphyrinogen IX in the cytosol. Oxygen Independent coproporphyrinogen-III oxidase (EC 1.3.99.22), no gene assigned.
- 3 Fumarate + Protoporphyrinogen IX -> Protoporphyrin + 3 Succinate in the cytosol. protoporphyrinogen oxidase (anaerobic) (EC 1.3.3.4), no gene assigned.
- ATP + Cob(I)yrinate a,c diamide + H+ -> Adenosyl cobyrinate diamide + triphosphate(5-) in the cytosol. cob(I)yrinic acid a,c-diamide adenosyltransferase (EC 2.5.1.17), encoded by 1158637.3.1376_31.peg.
- N1-(5-Phospho-alpha-D-ribosyl)-5,6-dimethylbenzimidazole + H2O -> phosphate + N1-(alpha-D-ribosyl)-5,6-dimethylbenzimidazole in the cytosol. alpha-ribazole 5-phosphate phosphatase (EC 3.1.3.-), no gene assigned.
- 2 S-Adenosyl-L-methionine + Uroporphyrinogen III -> 2 S-Adenosyl-L-homocysteine + dihydrosirohydrochlorin + H+ in the cytosol. uroporphyrinogen methyltransferase (EC 2.1.1.107), no gene assigned.
- dihydrosirohydrochlorin + NAD+ -> H+ + NADH + sirohydrochlorin in the cytosol. sirohydrochlorin dehydrogenase (NAD) (EC 1.3.1.76, 2.1.1.107), no gene assigned.
- Fe2+ + sirohydrochlorin -> 3 H+ + Siroheme in the cytosol. sirohydrochlorin ferrochelatase (EC 2.1.1.107, 1.3.1.76, 4.99.1.4), no gene assigned.

Subsystem: Vitamin B12 metabolism